A KEGG organism pathway
Organism: Propionibacterium freudenreichii subsp. freudenreichii DSM 20271 (Prokaryotes > Bacteria > Actinomycetota > Propionibacterium)
The steps and any description are KEGG's general ones. This genome's genes are matched to them by orthology.

Reaction sequence 1
1. UMP <=> UDP. ATP + UMP <=> ADP + UDP (R00158, EC 2.7.4.22). Catalysed by uridylate kinase: RM25_1397.
2. UDP <=> UTP. ATP + UDP <=> ADP + UTP (R00156, EC 2.7.4.6). Catalysed by nucleoside-diphosphate kinase: RM25_0797.
3. UTP => CTP. ATP + UTP + Ammonia <=> ADP + Orthophosphate + CTP (R00571, EC 6.3.4.2). Catalysed by CTP synthase: RM25_1301. Alternatively: ATP + UTP + L-Glutamine + H2O <=> ADP + Orthophosphate + CTP + L-Glutamate (R00573, EC 6.3.4.2). Catalysed by CTP synthase: RM25_1301.
4. CTP <=> CDP. ATP + CDP <=> ADP + CTP (R00570, EC 2.7.4.6). Catalysed by nucleoside-diphosphate kinase: RM25_0797.

Reaction sequence 2
1. L-Aspartate => Iminoaspartate. L-Aspartate + Oxygen <=> Iminoaspartate + Hydrogen peroxide (R00481, EC 1.4.3.16). Catalysed by L-aspartate oxidase: RM25_1251, RM25_2040.
2. Iminoaspartate => Quinolinate. Quinolinate + 2 H2O + Orthophosphate <=> Iminoaspartate + Glycerone phosphate (R04292, EC 2.5.1.72). Catalysed by quinolinate synthase: RM25_1250.
3. Quinolinate => Nicotinate D-ribonucleotide. Nicotinate D-ribonucleotide + Diphosphate + CO2 <=> Quinolinate + 5-Phospho-alpha-D-ribose 1-diphosphate (R03348, EC 2.4.2.19). Catalysed by nicotinate-nucleotide pyrophosphorylase (carboxylating): RM25_1252.
4. Nicotinate D-ribonucleotide => Deamino-NAD+. ATP + Nicotinate D-ribonucleotide <=> Diphosphate + Deamino-NAD+ (R03005, EC 2.7.7.18). Catalysed by nicotinate-nucleotide adenylyltransferase: RM25_0811.
5. Deamino-NAD+ => NAD+. ATP + Deamino-NAD+ + L-Glutamine + H2O <=> AMP + Diphosphate + NAD+ + L-Glutamate (R00257, EC 6.3.5.1). Catalysed by NAD+ synthase (glutamine-hydrolysing): RM25_0111.

Reaction sequence 3
1. Pantothenate => D-4'-Phosphopantothenate. ATP + Pantothenate <=> ADP + D-4'-Phosphopantothenate (R03018, EC 2.7.1.33). Catalysed by type I pantothenate kinase: RM25_0587.
2. D-4'-Phosphopantothenate => (R)-4'-Phosphopantothenoyl-L-cysteine. CTP + D-4'-Phosphopantothenate + L-Cysteine <=> CMP + Diphosphate + (R)-4'-Phosphopantothenoyl-L-cysteine (R04231, EC 6.3.2.5). Catalysed by phosphopantothenoylcysteine decarboxylase / phosphopantothenate---cysteine ligase: RM25_0120.
3. (R)-4'-Phosphopantothenoyl-L-cysteine => Pantetheine 4'-phosphate. (R)-4'-Phosphopantothenoyl-L-cysteine <=> Pantetheine 4'-phosphate + CO2 (R03269, EC 4.1.1.36). Catalysed by phosphopantothenoylcysteine decarboxylase / phosphopantothenate---cysteine ligase: RM25_0120.
4. Pantetheine 4'-phosphate => Dephospho-CoA. ATP + Pantetheine 4'-phosphate <=> Diphosphate + Dephospho-CoA (R03035, EC 2.7.7.3). Catalysed by pantetheine-phosphate adenylyltransferase: RM25_1369.
5. Dephospho-CoA => CoA. ATP + Dephospho-CoA <=> ADP + CoA (R00130, EC 2.7.1.24). Catalysed by dephospho-CoA kinase: RM25_1450.

Reaction sequence 4
1. IMP => N6-(1,2-Dicarboxyethyl)-AMP. GTP + IMP + L-Aspartate <=> GDP + Orthophosphate + N6-(1,2-Dicarboxyethyl)-AMP (R01135, EC 6.3.4.4). Catalysed by adenylosuccinate synthase: RM25_1836.
2. N6-(1,2-Dicarboxyethyl)-AMP => AMP. N6-(1,2-Dicarboxyethyl)-AMP <=> Fumarate + AMP (R01083, EC 4.3.2.2). Catalysed by adenylosuccinate lyase: RM25_0377.
3. AMP => ADP. ATP + AMP <=> 2 ADP (R00127, EC 2.7.4.3). Catalysed by adenylate kinase: RM25_0559.
4. ADP => ATP. ATP + NDP <=> ADP + Nucleoside triphosphate (R00331, EC 2.7.4.6). Catalysed by nucleoside-diphosphate kinase: RM25_0797.

Reaction sequence 5
1. Tetrahydrofolate => 5,10-Methylenetetrahydrofolate. 5,10-Methylenetetrahydrofolate + Glycine + H2O <=> Tetrahydrofolate + L-Serine (R00945, EC 2.1.2.1). Catalysed by glycine hydroxymethyltransferase: RM25_1781.
2. 5,10-Methylenetetrahydrofolate <=> 5,10-Methenyltetrahydrofolate. 5,10-Methylenetetrahydrofolate + NADP+ <=> 5,10-Methenyltetrahydrofolate + NADPH (R01220, EC 1.5.1.5). Catalysed by methylenetetrahydrofolate dehydrogenase (NADP+) / methenyltetrahydrofolate cyclohydrolase: RM25_0646.
3. 5,10-Methenyltetrahydrofolate <=> 10-Formyltetrahydrofolate. 5,10-Methenyltetrahydrofolate + H2O <=> 10-Formyltetrahydrofolate + H+ (R01655, EC 3.5.4.9). Catalysed by methylenetetrahydrofolate dehydrogenase (NADP+) / methenyltetrahydrofolate cyclohydrolase: RM25_0646.
4. 10-Formyltetrahydrofolate => Tetrahydrofolate. Tetrahydrofolate + Formate + ATP <=> ADP + Orthophosphate + 10-Formyltetrahydrofolate (R00943, EC 6.3.4.3). Catalysed by formate--tetrahydrofolate ligase: RM25_0438.

Reaction sequence 6
1. Octanoyl-[acp] => [Lipoyl-carrier protein E2]-N6-octanoyl-L-lysine. Octanoyl-[acp] + Lipoyl-carrier protein E2 <=> [Lipoyl-carrier protein E2]-N6-octanoyl-L-lysine + Acyl-carrier protein (R12427, EC 2.3.1.181). Catalysed by lipoyl(octanoyl) transferase: RM25_0515.
2. [Lipoyl-carrier protein E2]-N6-octanoyl-L-lysine => Enzyme N6-(dihydrolipoyl)lysine. [Lipoyl-carrier protein E2]-N6-octanoyl-L-lysine + [Fe-S] cluster scaffold protein carrying a [4Fe-4S]2+ cluster + 2 S-Adenosyl-L-methionine + 2 Reduced [2Fe-2S] ferredoxin + 8 H+ <=> Enzyme N6-(dihydrolipoyl)lysine + [Fe-S] cluster scaffold protein + 2 Hydrogen sulfide + 4 Fe2+ + 2 L-Methionine + 2 5'-Deoxyadenosine + 2 Oxidized [2Fe-2S] ferredoxin (R12423, EC 2.8.1.8). Catalysed by lipoyl synthase: RM25_0516.
3. From the substrate of step 1: Octanoyl-[acp] => [Glycine cleavage system H]-N6-octanoyl-L-lysine. Octanoyl-[acp] + Glycine cleavage system H <=> [Glycine cleavage system H]-N6-octanoyl-L-lysine + Acyl-carrier protein (R12428, EC 2.3.1.181). Catalysed by lipoyl(octanoyl) transferase: RM25_0515.
4. [Glycine cleavage system H]-N6-octanoyl-L-lysine => Dihydrolipoylprotein. [Glycine cleavage system H]-N6-octanoyl-L-lysine + [Fe-S] cluster scaffold protein carrying a [4Fe-4S]2+ cluster + 2 S-Adenosyl-L-methionine + 2 Reduced [2Fe-2S] ferredoxin + 8 H+ <=> Dihydrolipoylprotein + [Fe-S] cluster scaffold protein + 2 Hydrogen sulfide + 4 Fe2+ + 2 L-Methionine + 2 5'-Deoxyadenosine + 2 Oxidized [2Fe-2S] ferredoxin (R12424, EC 2.8.1.8). Catalysed by lipoyl synthase: RM25_0516.

Reaction sequence 7 (genes listed for only part of it)
1. L-Glutamate => L-Glutamyl-tRNA(Glu). tRNA(Glu) + L-Glutamate + ATP <=> L-Glutamyl-tRNA(Glu) + Diphosphate + AMP (R05578, EC 6.1.1.17). Catalysed by glutamyl-tRNA synthetase: RM25_0528, RM25_1291.
2. L-Glutamyl-tRNA(Glu) => (S)-4-Amino-5-oxopentanoate. L-Glutamyl-tRNA(Glu) + NADPH + H+ <=> (S)-4-Amino-5-oxopentanoate + tRNA(Glu) + NADP+ (R04109, EC 1.2.1.70). Catalysed by glutamyl-tRNA reductase: RM25_1805.
3. (S)-4-Amino-5-oxopentanoate => 5-Aminolevulinate. 5-Aminolevulinate <=> (S)-4-Amino-5-oxopentanoate (R02272, EC 5.4.3.8). Catalysed by glutamate-1-semialdehyde 2,1-aminomutase: RM25_1796, RM25_1834.
4. 5-Aminolevulinate => Porphobilinogen. 2 5-Aminolevulinate <=> Porphobilinogen + 2 H2O (R00036, EC 4.2.1.24). Catalysed by porphobilinogen synthase: RM25_1799.
5. Porphobilinogen => Hydroxymethylbilane. 4 Porphobilinogen + H2O <=> Hydroxymethylbilane + 4 Ammonia (R00084, EC 2.5.1.61). Catalysed by hydroxymethylbilane synthase: RM25_1804.
6. Hydroxymethylbilane => Uroporphyrinogen III. Hydroxymethylbilane <=> Uroporphyrinogen III + H2O (R03165, EC 4.2.1.75). Catalysed by uroporphyrinogen III methyltransferase / synthase: RM25_1914.
7. Uroporphyrinogen III => Coproporphyrinogen III. Uroporphyrinogen III <=> Coproporphyrinogen III + 4 CO2 (R03197, EC 4.1.1.37). Catalysed by uroporphyrinogen decarboxylase: RM25_1803.
8. Coproporphyrinogen III => Protoporphyrinogen IX. Reaction R03220 or R06895. No gene is listed for this step.
9. Protoporphyrinogen IX => Protoporphyrin. Protoporphyrinogen IX + 3 Oxygen <=> Protoporphyrin + 3 Hydrogen peroxide (R03222, EC 1.3.3.4). Catalysed by protoporphyrinogen/coproporphyrinogen III oxidase: RM25_1801.
10. Protoporphyrin => Heme. Protoporphyrin + Fe2+ <=> Heme + 2 H+ (R00310, EC 4.98.1.1). Catalysed by protoporphyrin/coproporphyrin ferrochelatase: RM25_1800.

Reaction sequence 8 (genes listed for only part of it)
1. Cob(II)yrinate a,c diamide => Adenosyl cobyrinate a,c diamide. 2 ATP + 2 Cob(II)yrinate a,c diamide + [Reduced NADPH---hemoprotein reductase] <=> 2 Triphosphate + 2 Adenosyl cobyrinate a,c diamide + [Oxidized NADPH---hemoprotein reductase] (R12184, EC 2.5.1.17). Catalysed by cob(I)alamin adenosyltransferase: RM25_1124; cob(I)alamin adenosyltransferase: RM25_0969.
2. Adenosyl cobyrinate a,c diamide => Adenosyl cobyrinate hexaamide. Adenosyl cobyrinate a,c diamide + 4 L-Glutamine + 4 ATP + 4 H2O <=> Adenosyl cobyrinate hexaamide + 4 L-Glutamate + 4 Orthophosphate + 4 ADP (R05225, EC 6.3.5.10). Catalysed by adenosylcobyric acid synthase: RM25_0970.
3. Adenosyl cobyrinate hexaamide => Adenosyl cobinamide. ATP + Adenosyl cobyrinate hexaamide + (R)-1-Aminopropan-2-ol <=> ADP + Orthophosphate + Adenosyl cobinamide (R07302, EC 6.3.1.10). Catalysed by adenosylcobinamide-phosphate synthase: RM25_0971.
4. Adenosyl cobinamide => Adenosyl cobinamide phosphate. Adenosyl cobinamide + ATP <=> Adenosyl cobinamide phosphate + ADP (R05221, EC 2.7.1.156). Catalysed by adenosylcobinamide kinase / adenosylcobinamide-phosphate guanylyltransferase: RM25_0967. Alternatively: Adenosyl cobinamide + GTP <=> Adenosyl cobinamide phosphate + GDP (R06558, EC 2.7.1.156). Catalysed by adenosylcobinamide kinase / adenosylcobinamide-phosphate guanylyltransferase: RM25_0967.
  Alternative to steps 3-4: Adenosyl cobyrinate hexaamide => Adenosyl cobinamide phosphate. Adenosyl cobyrinate hexaamide + D-1-Aminopropan-2-ol O-phosphate + ATP <=> Adenosyl cobinamide phosphate + ADP + Orthophosphate (R06529, EC 6.3.1.10). Catalysed by adenosylcobinamide-phosphate synthase: RM25_0971.
5. Adenosyl cobinamide phosphate => Adenosine-GDP-cobinamide. Adenosyl cobinamide phosphate + GTP <=> Adenosine-GDP-cobinamide + Diphosphate (R05222, EC 2.7.7.62). Catalysed by adenosylcobinamide kinase / adenosylcobinamide-phosphate guanylyltransferase: RM25_0967.
6. New starting compound: Dimethylbenzimidazole => N1-(5-Phospho-alpha-D-ribosyl)-5,6-dimethylbenzimidazole. Nicotinate D-ribonucleotide + Dimethylbenzimidazole <=> Nicotinate + N1-(5-Phospho-alpha-D-ribosyl)-5,6-dimethylbenzimidazole + H+ (R04148, EC 2.4.2.21). Catalysed by nicotinate-nucleotide--dimethylbenzimidazole phosphoribosyltransferase: RM25_0597.
7. N1-(5-Phospho-alpha-D-ribosyl)-5,6-dimethylbenzimidazole => alpha-Ribazole. Reaction R04594. No gene is listed for this step.
8. Adenosine-GDP-cobinamide + alpha-Ribazole => Cobamide coenzyme. Cobamide coenzyme + GMP <=> Adenosine-GDP-cobinamide + alpha-Ribazole (R05223, EC 2.7.8.26). Catalysed by adenosylcobinamide-GDP ribazoletransferase: RM25_0966.

Reaction sequence 9 (genes listed for only part of it)
1. Uroporphyrinogen III => Precorrin 2. 2 S-Adenosyl-L-methionine + Uroporphyrinogen III <=> 2 S-Adenosyl-L-homocysteine + Precorrin 2 (R03194, EC 2.1.1.107). Catalysed by uroporphyrin-III C-methyltransferase: RM25_0421; uroporphyrinogen III methyltransferase / synthase: RM25_1914.
2. Precorrin 2 => Sirohydrochlorin. Reaction R03947. No gene is listed for this step.
3. Sirohydrochlorin => Cobalt-sirohydrochlorin. Reaction R05807. No gene is listed for this step.
4. Cobalt-sirohydrochlorin => Cobalt-factor III. Cobalt-sirohydrochlorin + S-Adenosyl-L-methionine <=> Cobalt-factor III + S-Adenosyl-L-homocysteine (R05808, EC 2.1.1.151). Catalysed by precorrin-2/cobalt-factor-2 C20-methyltransferase: RM25_0735.
5. Cobalt-factor III => Cobalt-precorrin 4. Reaction R11580. No gene is listed for this step.
6. Cobalt-precorrin 4 => Cobalt-precorrin 5A. Cobalt-precorrin 4 + S-Adenosyl-L-methionine <=> Cobalt-precorrin 5A + S-Adenosyl-L-homocysteine (R05810, EC 2.1.1.271). Catalysed by precorrin-4/cobalt-precorrin-4 C11-methyltransferase: RM25_0736.
7. Cobalt-precorrin 5A => Cobalt-precorrin 5B. Reaction R07772. No gene is listed for this step.
8. Cobalt-precorrin 5B => Cobalt-precorrin 6. Cobalt-precorrin 5B + S-Adenosyl-L-methionine <=> Cobalt-precorrin 6 + S-Adenosyl-L-homocysteine (R07773, EC 2.1.1.195). Catalysed by cobalt-precorrin-5B (C1)-methyltransferase: RM25_0739.
9. Cobalt-precorrin 6 => Cobalt-dihydro-precorrin 6. Cobalt-precorrin 6 + NADH + H+ <=> Cobalt-dihydro-precorrin 6 + NAD+ (R05812, EC 1.3.1.106). Catalysed by precorrin-6A/cobalt-precorrin-6A reductase: RM25_0742.
10. Cobalt-dihydro-precorrin 6 => Cobalt-precorrin 7. Cobalt-dihydro-precorrin 6 + S-Adenosyl-L-methionine <=> Cobalt-precorrin 7 + S-Adenosyl-L-homocysteine + CO2 (R07774, EC 2.1.1.196). Catalysed by precorrin-6B C5,15-methyltransferase / cobalt-precorrin-6B C5,C15-methyltransferase: RM25_0741.
11. Cobalt-precorrin 7 => Cobalt-precorrin 8. Cobalt-precorrin 7 + S-Adenosyl-L-methionine <=> Cobalt-precorrin 8 + S-Adenosyl-L-homocysteine (R07775, EC 2.1.1.289). Catalysed by precorrin-6B C5,15-methyltransferase / cobalt-precorrin-6B C5,C15-methyltransferase: RM25_0741.
12. Cobalt-precorrin 8 <=> Cobyrinate (R05814, EC 5.4.99.60). Catalysed by precorrin-8X/cobalt-precorrin-8 methylmutase: RM25_0740.
13. Cobyrinate => Cob(II)yrinate a,c diamide. Cobyrinate + 2 L-Glutamine + 2 ATP + 2 H2O <=> Cob(II)yrinate a,c diamide + 2 L-Glutamate + 2 ADP + 2 Orthophosphate (R05815, EC 6.3.5.11). Catalysed by cobyrinic acid a,c-diamide synthase: RM25_0968.

Reaction sequence 10 (genes listed for only part of it)
1. GTP => 2,5-Diamino-6-(5-phospho-D-ribosylamino)pyrimidin-4(3H)-one. GTP + 4 H2O <=> Formate + 2,5-Diamino-6-(5-phospho-D-ribosylamino)pyrimidin-4(3H)-one + 2 Orthophosphate (R00425, EC 3.5.4.25). Catalysed by 3,4-dihydroxy 2-butanone 4-phosphate synthase / GTP cyclohydrolase II: RM25_2016.
2. 2,5-Diamino-6-(5-phospho-D-ribosylamino)pyrimidin-4(3H)-one => 5-Amino-6-(5'-phosphoribosylamino)uracil. 2,5-Diamino-6-(5-phospho-D-ribosylamino)pyrimidin-4(3H)-one + H2O <=> 5-Amino-6-(5'-phosphoribosylamino)uracil + Ammonia (R03459, EC 3.5.4.26). Catalysed by diaminohydroxyphosphoribosylaminopyrimidine deaminase / 5-amino-6-(5-phosphoribosylamino)uracil reductase: RM25_2018.
3. 5-Amino-6-(5'-phosphoribosylamino)uracil => 5-Amino-6-(5'-phospho-D-ribitylamino)uracil. 5-Amino-6-(5'-phospho-D-ribitylamino)uracil + NADP+ <=> 5-Amino-6-(5'-phosphoribosylamino)uracil + NADPH + H+ (R03458, EC 1.1.1.193). Catalysed by diaminohydroxyphosphoribosylaminopyrimidine deaminase / 5-amino-6-(5-phosphoribosylamino)uracil reductase: RM25_2018.
4. 5-Amino-6-(5'-phospho-D-ribitylamino)uracil => 5-Amino-6-(1-D-ribitylamino)uracil. Reaction R07280. No gene is listed for this step.
5. New starting compound: D-Ribulose 5-phosphate => L-3,4-Dihydroxybutan-2-one 4-phosphate. D-Ribulose 5-phosphate <=> L-3,4-Dihydroxybutan-2-one 4-phosphate + Formate (R07281, EC 4.1.99.12). Catalysed by 3,4-dihydroxy 2-butanone 4-phosphate synthase / GTP cyclohydrolase II: RM25_2016.
6. 5-Amino-6-(1-D-ribitylamino)uracil + L-3,4-Dihydroxybutan-2-one 4-phosphate => 6,7-Dimethyl-8-(D-ribityl)lumazine. 5-Amino-6-(1-D-ribitylamino)uracil + L-3,4-Dihydroxybutan-2-one 4-phosphate <=> 6,7-Dimethyl-8-(D-ribityl)lumazine + 2 H2O + Orthophosphate (R04457, EC 2.5.1.78). Catalysed by 6,7-dimethyl-8-ribityllumazine synthase: RM25_2015.
7. 6,7-Dimethyl-8-(D-ribityl)lumazine => Riboflavin. 2 6,7-Dimethyl-8-(D-ribityl)lumazine <=> Riboflavin + 5-Amino-6-(1-D-ribitylamino)uracil (R00066, EC 2.5.1.9). Catalysed by riboflavin synthase: RM25_2017.
8. Riboflavin => FMN. ATP + Riboflavin <=> ADP + FMN (R00549, EC 2.7.1.26). Catalysed by riboflavin kinase / FMN adenylyltransferase: RM25_1380.
9. FMN => FAD. ATP + FMN <=> Diphosphate + FAD (R00161, EC 2.7.7.2). Catalysed by riboflavin kinase / FMN adenylyltransferase: RM25_1380.

Reaction sequence 11 (genes listed for only part of it)
1. L-Glutamyl-tRNA(Glu) => (S)-4-Amino-5-oxopentanoate. Reaction R04109 (RM25_1805), as in step 2 of reaction sequence 7.
2. (S)-4-Amino-5-oxopentanoate => 5-Aminolevulinate. Reaction R02272 (RM25_1796, RM25_1834), as in step 3 of reaction sequence 7.
3. 5-Aminolevulinate => Porphobilinogen. Reaction R00036 (RM25_1799), as in step 4 of reaction sequence 7.
4. Porphobilinogen => Hydroxymethylbilane. Reaction R00084 (RM25_1804), as in step 5 of reaction sequence 7.
5. Hydroxymethylbilane => Uroporphyrinogen III. Reaction R03165 (RM25_1914), as in step 6 of reaction sequence 7.
6. Uroporphyrinogen III => Coproporphyrinogen III. Reaction R03197 (RM25_1803), as in step 7 of reaction sequence 7.
7. Coproporphyrinogen III => Coproporphyrin III. Coproporphyrinogen III + 3 Oxygen <=> Coproporphyrin III + 3 Hydrogen peroxide (R04178, EC 1.3.3.15). Catalysed by protoporphyrinogen/coproporphyrinogen III oxidase: RM25_1801.
8. Coproporphyrin III => Fe-coproporphyrin III. Fe-coproporphyrin III + 2 H+ <=> Coproporphyrin III + Fe2+ (R11329, EC 4.99.1.9). Catalysed by protoporphyrin/coproporphyrin ferrochelatase: RM25_1800.
9. Fe-coproporphyrin III => Heme. Reaction R11522. No gene is listed for this step.

Reaction sequence 12
1. L-Glutamine => Carbamoyl phosphate. 2 ATP + L-Glutamine + HCO3- + H2O <=> 2 ADP + Orthophosphate + L-Glutamate + Carbamoyl phosphate (R00575, EC 6.3.5.5). Catalysed by carbamoyl-phosphate synthase large subunit: RM25_1044; carbamoyl-phosphate synthase small subunit: RM25_1043.
2. Carbamoyl phosphate => N-Carbamoyl-L-aspartate. Carbamoyl phosphate + L-Aspartate <=> Orthophosphate + N-Carbamoyl-L-aspartate (R01397, EC 2.1.3.2). Catalysed by aspartate carbamoyltransferase catalytic subunit: RM25_1658.
3. N-Carbamoyl-L-aspartate => (S)-Dihydroorotate. (S)-Dihydroorotate + H2O <=> N-Carbamoyl-L-aspartate (R01993, EC 3.5.2.3). Catalysed by dihydroorotase: RM25_0820.
4. (S)-Dihydroorotate => Orotate. (S)-Dihydroorotate + Fumarate <=> Orotate + Succinate (R01867, EC 1.3.98.1). Catalysed by dihydroorotate dehydrogenase (fumarate): RM25_0187, RM25_0674. Alternatively: (S)-Dihydroorotate + Quinone <=> Orotate + Hydroquinone (R01868, EC 1.3.5.2). Catalysed by dihydroorotate dehydrogenase: RM25_1045.
5. Orotate + 5-Phospho-alpha-D-ribose 1-diphosphate => Orotidine 5'-phosphate. Orotidine 5'-phosphate + Diphosphate <=> Orotate + 5-Phospho-alpha-D-ribose 1-diphosphate (R01870, EC 2.4.2.10). Catalysed by orotate phosphoribosyltransferase: RM25_1829.
6. Orotidine 5'-phosphate => UMP. Orotidine 5'-phosphate <=> UMP + CO2 (R00965, EC 4.1.1.23). Catalysed by orotidine-5'-phosphate decarboxylase: RM25_1046.

Reaction sequence 13 (genes listed for only part of it)
1. Chorismate <=> Isochorismate (R01717, EC 5.4.4.2). Catalysed by menaquinone-specific isochorismate synthase: RM25_0474, RM25_0719.
2. Isochorismate => 2-Succinyl-5-enolpyruvyl-6-hydroxy-3-cyclohexene-1-carboxylate. Isochorismate + 2-Oxoglutarate <=> 2-Succinyl-5-enolpyruvyl-6-hydroxy-3-cyclohexene-1-carboxylate + CO2 (R08165, EC 2.2.1.9). Catalysed by 2-succinyl-5-enolpyruvyl-6-hydroxy-3-cyclohexene-1-carboxylate synthase: RM25_0716.
3. 2-Succinyl-5-enolpyruvyl-6-hydroxy-3-cyclohexene-1-carboxylate => (1R,6R)-6-Hydroxy-2-succinylcyclohexa-2,4-diene-1-carboxylate. Reaction R08166. No gene is listed for this step.
4. (1R,6R)-6-Hydroxy-2-succinylcyclohexa-2,4-diene-1-carboxylate => 2-Succinylbenzoate. 2-Succinylbenzoate + H2O <=> (1R,6R)-6-Hydroxy-2-succinylcyclohexa-2,4-diene-1-carboxylate (R04031, EC 4.2.1.113). Catalysed by o-succinylbenzoate synthase: RM25_0715.
5. 2-Succinylbenzoate => 2-Succinylbenzoyl-CoA. ATP + 2-Succinylbenzoate + CoA <=> AMP + Diphosphate + 2-Succinylbenzoyl-CoA (R04030, EC 6.2.1.26). Catalysed by o-succinylbenzoate---CoA ligase: RM25_0720.
6. 2-Succinylbenzoyl-CoA => 1,4-Dihydroxy-2-naphthoyl-CoA. 2-Succinylbenzoyl-CoA <=> 1,4-Dihydroxy-2-naphthoyl-CoA + H2O (R07263, EC 4.1.3.36). Catalysed by naphthoate synthase: RM25_0721.
7. 1,4-Dihydroxy-2-naphthoyl-CoA => 1,4-Dihydroxy-2-naphthoate. Reaction R07262. No gene is listed for this step.
8. 1,4-Dihydroxy-2-naphthoate + all-trans-Polyprenyl diphosphate => Demethylmenaquinol. all-trans-Polyprenyl diphosphate + 1,4-Dihydroxy-2-naphthoate <=> Demethylmenaquinol + Diphosphate + CO2 (R10757, EC 2.5.1.74). Catalysed by 1,4-dihydroxy-2-naphthoate polyprenyltransferase: RM25_0469.
9. Demethylmenaquinol => Menaquinol. Demethylmenaquinol + S-Adenosyl-L-methionine <=> Menaquinol + S-Adenosyl-L-homocysteine (R09736, EC 2.1.1.163). Catalysed by demethylmenaquinone methyltransferase / 2-methoxy-6-polyprenyl-1,4-benzoquinol methylase: RM25_0471.

Reaction sequence 14 (genes listed for only part of it)
1. GTP => 2,5-Diamino-6-(5-phospho-D-ribosylamino)pyrimidin-4(3H)-one. Reaction R00425 (RM25_2016), as in step 1 of reaction sequence 10.
2. 2,5-Diamino-6-(5-phospho-D-ribosylamino)pyrimidin-4(3H)-one => Dihydroneopterin phosphate. Reaction R11072. No gene is listed for this step.
3. Dihydroneopterin phosphate => 7,8-Dihydroneopterin. Reaction R04621. No gene is listed for this step.
4. 7,8-Dihydroneopterin => 6-(Hydroxymethyl)-7,8-dihydropterin. 7,8-Dihydroneopterin <=> Glycolaldehyde + 6-(Hydroxymethyl)-7,8-dihydropterin (R03504, EC 4.1.2.25). Catalysed by 7,8-dihydroneopterin aldolase/epimerase/oxygenase: RM25_1933.
5. 6-(Hydroxymethyl)-7,8-dihydropterin => 6-Hydroxymethyl-7,8-dihydropterin diphosphate. ATP + 6-(Hydroxymethyl)-7,8-dihydropterin <=> AMP + 6-Hydroxymethyl-7,8-dihydropterin diphosphate (R03503, EC 2.7.6.3). Catalysed by 2-amino-4-hydroxy-6-hydroxymethyldihydropteridine diphosphokinase: RM25_1932.
6. From the product of step 4: 6-(Hydroxymethyl)-7,8-dihydropterin => Dihydropteroate. 6-(Hydroxymethyl)-7,8-dihydropterin + 4-Aminobenzoate <=> Dihydropteroate + H2O (R03066, EC 2.5.1.15). Catalysed by dihydropteroate synthase: RM25_0198, RM25_1934.
7. From the product of step 5: 6-Hydroxymethyl-7,8-dihydropterin diphosphate => Dihydropteroate. 6-Hydroxymethyl-7,8-dihydropterin diphosphate + 4-Aminobenzoate <=> Diphosphate + Dihydropteroate (R03067, EC 2.5.1.15). Catalysed by dihydropteroate synthase: RM25_0198, RM25_1934.
8. Dihydropteroate => Dihydrofolate. ATP + Dihydropteroate + L-Glutamate <=> ADP + Orthophosphate + Dihydrofolate (R02237, EC 6.3.2.12, 6.3.2.17). Catalysed by dihydrofolate synthase / folylpolyglutamate synthase: RM25_0796.
9. Dihydrofolate <=> Tetrahydrofolate. Tetrahydrofolate + NAD+ <=> Dihydrofolate + NADH + H+ (R00936, EC 1.5.1.3). Catalysed by dihydrofolate reductase: RM25_0729. Alternatively: Tetrahydrofolate + NADP+ <=> Dihydrofolate + NADPH + H+ (R00939, EC 1.5.1.3). Catalysed by dihydrofolate reductase: RM25_0729.

Reaction sequence 15 (genes listed for only part of it)
1. Uroporphyrinogen III => Precorrin 2. Reaction R03194 (RM25_0421, RM25_1914), as in step 1 of reaction sequence 9.
2. Precorrin 2 => Precorrin 3A. S-Adenosyl-L-methionine + Precorrin 2 <=> S-Adenosyl-L-homocysteine + Precorrin 3A + H+ (R03948, EC 2.1.1.130). Catalysed by precorrin-2/cobalt-factor-2 C20-methyltransferase: RM25_0735.
3. Precorrin 3A => Precorrin 3B. Reaction R05217. No gene is listed for this step.
4. Precorrin 3B => Precorrin 4. Reaction R05180. No gene is listed for this step.
5. Precorrin 4 => Precorrin 5. S-Adenosyl-L-methionine + Precorrin 4 <=> S-Adenosyl-L-homocysteine + Precorrin 5 (R05181, EC 2.1.1.133). Catalysed by precorrin-4/cobalt-precorrin-4 C11-methyltransferase: RM25_0736.
6. Precorrin 5 => Precorrin 6X. Reaction R05219. No gene is listed for this step.
7. Precorrin 6X => Precorrin 6Y. Precorrin 6Y + NADP+ <=> Precorrin 6X + NADPH + H+ (R05150, EC 1.3.1.54). Catalysed by precorrin-6A/cobalt-precorrin-6A reductase: RM25_0742.
8. Precorrin 6Y => Precorrin 8X. 2 S-Adenosyl-L-methionine + Precorrin 6Y <=> 2 S-Adenosyl-L-homocysteine + Precorrin 8X + CO2 (R05149, EC 2.1.1.132). Catalysed by precorrin-6B C5,15-methyltransferase / cobalt-precorrin-6B C5,C15-methyltransferase: RM25_0741.
9. Precorrin 8X <=> Hydrogenobyrinate (R05177, EC 5.4.99.61). Catalysed by precorrin-8X/cobalt-precorrin-8 methylmutase: RM25_0740.
10. Hydrogenobyrinate => Hydrogenobyrinate a,c diamide. Hydrogenobyrinate + 2 L-Glutamine + 2 ATP + 2 H2O <=> Hydrogenobyrinate a,c diamide + 2 Orthophosphate + 2 L-Glutamate + 2 ADP (R05224, EC 6.3.5.9). Catalysed by cobyrinic acid a,c-diamide synthase: RM25_0968.
11. Hydrogenobyrinate a,c diamide => Cob(II)yrinate a,c diamide. Reaction R05227. No gene is listed for this step.

Reaction sequence 16 (genes listed for only part of it)
1. Sulfur-carrier protein => Adenylyl-[sulfur-carrier protein]. Reaction R07459. No gene is listed for this step.
2. Adenylyl-[sulfur-carrier protein] => Thiocarboxy-[sulfur-carrier protein]. Reaction R07461. No gene is listed for this step.
3. New starting compound: Glycine => Iminoglycine. Glycine + Oxygen <=> Iminoglycine + Hydrogen peroxide (R07463, EC 1.4.3.19). Catalysed by glycine oxidase: RM25_1577.
4. 1-Deoxy-D-xylulose 5-phosphate + Iminoglycine + Thiocarboxy-[sulfur-carrier protein] => 2-[(2R,5Z)-2-Carboxy-4-methylthiazol-5(2H)-ylidene]ethyl phosphate. 1-Deoxy-D-xylulose 5-phosphate + Iminoglycine + Thiocarboxy-[sulfur-carrier protein] <=> 2-[(2R,5Z)-2-Carboxy-4-methylthiazol-5(2H)-ylidene]ethyl phosphate + Sulfur-carrier protein + 2 H2O (R10247, EC 2.8.1.10). Catalysed by thiazole synthase: RM25_1575.
5. 2-[(2R,5Z)-2-Carboxy-4-methylthiazol-5(2H)-ylidene]ethyl phosphate => 2-(2-Carboxy-4-methylthiazol-5-yl)ethyl phosphate. Reaction R09977. No gene is listed for this step.
6. New starting compound: Aminoimidazole ribotide => 4-Amino-2-methyl-5-(phosphooxymethyl)pyrimidine. Aminoimidazole ribotide + S-Adenosyl-L-methionine <=> 4-Amino-2-methyl-5-(phosphooxymethyl)pyrimidine + 5'-Deoxyadenosine + L-Methionine + Formate + CO (R03472, EC 4.1.99.17). Catalysed by phosphomethylpyrimidine synthase: RM25_1992.
7. 4-Amino-2-methyl-5-(phosphooxymethyl)pyrimidine => 4-Amino-5-hydroxymethyl-2-methylpyrimidine diphosphate. ATP + 4-Amino-2-methyl-5-(phosphooxymethyl)pyrimidine <=> ADP + 4-Amino-5-hydroxymethyl-2-methylpyrimidine diphosphate (R04509, EC 2.7.4.7). Catalysed by hydroxymethylpyrimidine/phosphomethylpyrimidine kinase: RM25_0306.
8. 4-Amino-5-hydroxymethyl-2-methylpyrimidine diphosphate + 2-(2-Carboxy-4-methylthiazol-5-yl)ethyl phosphate => Thiamin monophosphate. 4-Amino-5-hydroxymethyl-2-methylpyrimidine diphosphate + 2-(2-Carboxy-4-methylthiazol-5-yl)ethyl phosphate <=> Thiamin monophosphate + Diphosphate + CO2 (R10712, EC 2.5.1.3). Catalysed by thiamine-phosphate pyrophosphorylase: RM25_0307, RM25_1578.
9. Thiamin monophosphate => Thiamin diphosphate. ATP + Thiamin monophosphate <=> ADP + Thiamin diphosphate (R00617, EC 2.7.4.16). Catalysed by thiamine-monophosphate kinase: RM25_0874.

Reaction sequence 17 (genes listed for only part of it)
1. GTP => (8S)-3',8-Cyclo-7,8-dihydroguanosine 5'-triphosphate. GTP + S-Adenosyl-L-methionine + Reduced acceptor <=> (8S)-3',8-Cyclo-7,8-dihydroguanosine 5'-triphosphate + 5'-Deoxyadenosine + L-Methionine + Acceptor (R09394, EC 4.1.99.22). Catalysed by GTP 3',8-cyclase: RM25_2046.
2. (8S)-3',8-Cyclo-7,8-dihydroguanosine 5'-triphosphate => Precursor Z. (8S)-3',8-Cyclo-7,8-dihydroguanosine 5'-triphosphate + H2O <=> Precursor Z + Diphosphate (R11372, EC 4.6.1.17). Catalysed by cyclic pyranopterin monophosphate synthase: RM25_2058.
3. Precursor Z => Molybdopterin. Precursor Z + 2 Thiocarboxy-[sulfur-carrier protein] <=> Molybdopterin + 2 Sulfur-carrier protein (R09395, EC 2.8.1.12). Catalysed by molybdopterin synthase catalytic subunit: RM25_2055.
4. Molybdopterin => Adenylated molybdopterin. Reaction R09726. No gene is listed for this step.
5. Adenylated molybdopterin => Molybdoenzyme molybdenum cofactor. Adenylated molybdopterin + Molybdate <=> Molybdoenzyme molybdenum cofactor + AMP + H2O (R09735, EC 2.10.1.1). Catalysed by molybdopterin molybdotransferase: RM25_1721, RM25_2057.

Further reactions
  Malonyl-[acp] methyl ester => 3-Ketoglutaryl-[acp] methyl ester. Malonyl-[acp] methyl ester + Malonyl-[acyl-carrier protein] <=> 3-Ketoglutaryl-[acp] methyl ester + CO2 + Acyl-carrier protein (R10115, EC 2.3.1.179). Catalysed by 3-oxoacyl-[acyl-carrier-protein] synthase II: RM25_1231.
  3-Ketoglutaryl-[acp] methyl ester => 3-Hydroxyglutaryl-[acp] methyl ester. 3-Ketoglutaryl-[acp] methyl ester + NADPH + H+ <=> 3-Hydroxyglutaryl-[acp] methyl ester + NADP+ (R10116, EC 1.1.1.100). Catalysed by 3-oxoacyl-[acyl-carrier protein] reductase: RM25_1408, RM25_1409.
  Glutaryl-[acp] methyl ester => 3-Ketopimeloyl-[acp] methyl ester. Glutaryl-[acp] methyl ester + Malonyl-[acyl-carrier protein] <=> 3-Ketopimeloyl-[acp] methyl ester + CO2 + Acyl-carrier protein (R10119, EC 2.3.1.179). Catalysed by 3-oxoacyl-[acyl-carrier-protein] synthase II: RM25_1231.
  3-Ketopimeloyl-[acp] methyl ester => 3-Hydroxypimeloyl-[acp] methyl ester. 3-Ketopimeloyl-[acp] methyl ester + NADPH + H+ <=> 3-Hydroxypimeloyl-[acp] methyl ester + NADP+ (R10120, EC 1.1.1.100). Catalysed by 3-oxoacyl-[acyl-carrier protein] reductase: RM25_1408, RM25_1409.
  2-Methoxy-6-all-trans-polyprenyl-1,4-benzoquinol => 5-Methoxy-2-methyl-3-(all-trans-polyprenyl)benzene-1,4-diol. S-Adenosyl-L-methionine + 2-Methoxy-6-all-trans-polyprenyl-1,4-benzoquinol <=> S-Adenosyl-L-homocysteine + 5-Methoxy-2-methyl-3-(all-trans-polyprenyl)benzene-1,4-diol (R09737, EC 2.1.1.201). Catalysed by demethylmenaquinone methyltransferase / 2-methoxy-6-polyprenyl-1,4-benzoquinol methylase: RM25_0471.
  D-Fructose 6-phosphate => D-Mannose 6-phosphate. D-Mannose 6-phosphate <=> D-Fructose 6-phosphate (R00772, EC 5.3.1.8). Catalysed by mannose-6-phosphate isomerase: RM25_1758.
  D-Glucose 1-phosphate => UDP-glucose. UTP + D-Glucose 1-phosphate <=> Diphosphate + UDP-glucose (R00289, EC 2.7.7.9). Catalysed by UTP--glucose-1-phosphate uridylyltransferase: RM25_1727.
  UDP-glucose => UDP-glucuronate. UDP-glucose + H2O + 2 NAD+ <=> UDP-glucuronate + 2 NADH + 2 H+ (R00286, EC 1.1.1.22). Catalysed by UDPglucose 6-dehydrogenase: RM25_0234.
  2-Oxo-3-hydroxy-4-phosphobutanoate <=> O-Phospho-4-hydroxy-L-threonine. O-Phospho-4-hydroxy-L-threonine + 2-Oxoglutarate <=> 2-Oxo-3-hydroxy-4-phosphobutanoate + L-Glutamate (R05085, EC 2.6.1.52). Catalysed by phosphoserine aminotransferase: RM25_1735.
  2-Dehydropantoate => (R)-Pantoate. (R)-Pantoate + NADP+ <=> 2-Dehydropantoate + NADPH + H+ (R02472, EC 1.1.1.169). Catalysed by 2-dehydropantoate 2-reductase: RM25_0138, RM25_0456, RM25_0912, RM25_2284.
  Dethiobiotin => Biotin. Dethiobiotin + Sulfur donor + 2 S-Adenosyl-L-methionine + 2 e- + 2 H+ <=> Biotin + 2 L-Methionine + 2 5'-Deoxyadenosine (R01078, EC 2.8.1.6). Catalysed by biotin synthase: RM25_1172.
  L-Valine <=> 3-Methyl-2-oxobutanoic acid. L-Valine + 2-Oxoglutarate <=> 3-Methyl-2-oxobutanoic acid + L-Glutamate (R01214, EC 2.6.1.42). Catalysed by branched-chain amino acid aminotransferase: RM25_0860.
  3-Aminopropanal => beta-Alanine. 3-Aminopropanal + NAD+ + H2O <=> beta-Alanine + NADH + H+ (R00904, EC 1.2.1.3). Catalysed by aldehyde dehydrogenase (NAD+): RM25_1838.
  Fe-coproporphyrin III => Heme. Fe-coproporphyrin III + 2 S-Adenosyl-L-methionine <=> Heme + 2 CO2 + 2 5'-Deoxyadenosine + 2 L-Methionine (R12002, EC 1.3.98.6). Catalysed by AdoMet-dependent heme synthase: RM25_1802.
  D-Ribose 5-phosphate + D-Glyceraldehyde 3-phosphate + L-Glutamine => Pyridoxal phosphate. D-Ribose 5-phosphate + D-Glyceraldehyde 3-phosphate + L-Glutamine <=> Pyridoxal phosphate + L-Glutamate + 3 H2O + Orthophosphate (R10089, EC 4.3.3.6). Catalysed by pyridoxal 5'-phosphate synthase pdxS subunit: RM25_1424; pyridoxal 5'-phosphate synthase pdxT subunit: RM25_1423.
  Chorismate => 4-Amino-4-deoxychorismate. Chorismate + L-Glutamine <=> 4-Amino-4-deoxychorismate + L-Glutamate (R01716, EC 2.6.1.85). Catalysed by para-aminobenzoate synthetase component II: RM25_0211; para-aminobenzoate synthetase: RM25_0139.
  4-Amino-4-deoxychorismate => 4-Aminobenzoate. 4-Amino-4-deoxychorismate <=> 4-Aminobenzoate + Pyruvate (R05553, EC 4.1.3.38). Catalysed by 4-amino-4-deoxychorismate lyase: RM25_0529.
  GTP => 7,8-Dihydroneopterin 3'-triphosphate. GTP + H2O <=> 7,8-Dihydroneopterin 3'-triphosphate + Formate (R00424, EC 3.5.4.16). Catalysed by GTP cyclohydrolase IA: RM25_1936.
  4-Methyl-5-(2-phosphooxyethyl)thiazole + 4-Amino-5-hydroxymethyl-2-methylpyrimidine diphosphate => Thiamin monophosphate. 4-Amino-5-hydroxymethyl-2-methylpyrimidine diphosphate + 4-Methyl-5-(2-phosphooxyethyl)thiazole <=> Diphosphate + Thiamin monophosphate (R03223, EC 2.5.1.3). Catalysed by thiamine-phosphate pyrophosphorylase: RM25_0307, RM25_1578.
  NAD+ => NADP+. ATP + NAD+ <=> ADP + NADP+ (R00104, EC 2.7.1.23). Catalysed by NAD+ kinase: RM25_1303.
  Dihydrofolate <=> Folate. Dihydrofolate + NAD+ <=> Folate + NADH + H+ (R02235, EC 1.5.1.3). Catalysed by dihydrofolate reductase: RM25_0729.
  Folate => Tetrahydrofolate. Tetrahydrofolate + 2 NAD+ <=> Folate + 2 NADH + 2 H+ (R00937, EC 1.5.1.3). Catalysed by dihydrofolate reductase: RM25_0729.
  Tetrahydrofolate <=> THF-L-glutamate. ATP + Tetrahydrofolate + L-Glutamate <=> ADP + Orthophosphate + THF-L-glutamate (R00942, EC 6.3.2.17). Catalysed by dihydrofolate synthase / folylpolyglutamate synthase: RM25_0796.
  Folate => Tetrahydrofolate. Tetrahydrofolate + 2 NADP+ <=> Folate + 2 NADPH + 2 H+ (R00940, EC 1.5.1.3). Catalysed by dihydrofolate reductase: RM25_0729.
  Dihydrofolate <=> Folate. Dihydrofolate + NADP+ <=> Folate + NADPH + H+ (R02236, EC 1.5.1.3). Catalysed by dihydrofolate reductase: RM25_0729.
  Thiamine => 5-(2-Hydroxyethyl)-4-methylthiazole + 4-Amino-5-hydroxymethyl-2-methylpyrimidine. Thiamine + H2O <=> 4-Amino-5-hydroxymethyl-2-methylpyrimidine + 5-(2-Hydroxyethyl)-4-methylthiazole + H+ (R02133, EC 3.5.99.2). Catalysed by thiaminase (transcriptional activator TenA): RM25_0982.
  4-Amino-5-hydroxymethyl-2-methylpyrimidine => 4-Amino-2-methyl-5-(phosphooxymethyl)pyrimidine. ATP + 4-Amino-5-hydroxymethyl-2-methylpyrimidine <=> ADP + 4-Amino-2-methyl-5-(phosphooxymethyl)pyrimidine (R03471, EC 2.7.1.49). Catalysed by hydroxymethylpyrimidine/phosphomethylpyrimidine kinase: RM25_0306.
  5-(2-Hydroxyethyl)-4-methylthiazole => 4-Methyl-5-(2-phosphooxyethyl)thiazole. ATP + 5-(2-Hydroxyethyl)-4-methylthiazole <=> ADP + 4-Methyl-5-(2-phosphooxyethyl)thiazole (R04448, EC 2.7.1.50). Catalysed by hydroxyethylthiazole kinase: RM25_0308.
  Enzyme N6-(dihydrolipoyl)lysine <=> Enzyme N6-(lipoyl)lysine. Enzyme N6-(dihydrolipoyl)lysine + NAD+ <=> Enzyme N6-(lipoyl)lysine + NADH + H+ (R07618, EC 1.8.1.4). Catalysed by dihydrolipoyl dehydrogenase: RM25_1087.
  Pyridoxal <=> Pyridoxal phosphate. ATP + Pyridoxal <=> ADP + Pyridoxal phosphate (R00174, EC 2.7.1.35). Catalysed by pyridoxine kinase: RM25_0772, RM25_1085.
  L-Methionine => S-Adenosyl-L-methionine. Orthophosphate + Diphosphate + S-Adenosyl-L-methionine <=> ATP + L-Methionine + H2O (R00177, EC 2.5.1.6). Catalysed by S-adenosylmethionine synthetase: RM25_1050.
  Nicotinamide => Nicotinate. Nicotinamide + H2O <=> Nicotinate + Ammonia (R01268, EC 3.5.1.19). Catalysed by nicotinamidase/pyrazinamidase: RM25_0104.
  Nicotinate => Nicotinate D-ribonucleotide. Nicotinate D-ribonucleotide + Diphosphate + ADP + Orthophosphate <=> Nicotinate + 5-Phospho-alpha-D-ribose 1-diphosphate + ATP + H2O + H+ (R01724, EC 6.3.4.21). Catalysed by nicotinate phosphoribosyltransferase: RM25_0722.
  Cob(I)alamin => Cobamide coenzyme. ATP + Cob(I)alamin <=> Triphosphate + Cobamide coenzyme (R01492, EC 2.5.1.17). Catalysed by cob(I)alamin adenosyltransferase: RM25_1124; cob(I)alamin adenosyltransferase: RM25_0969.
  Pyridoxine <=> Pyridoxine phosphate. ATP + Pyridoxine <=> ADP + Pyridoxine phosphate (R01909, EC 2.7.1.35). Catalysed by pyridoxine kinase: RM25_0772, RM25_1085.
  Octanoic acid => [Lipoyl-carrier protein E2]-N6-octanoyl-L-lysine. ATP + Octanoic acid + Lipoyl-carrier protein E2 <=> [Lipoyl-carrier protein E2]-N6-octanoyl-L-lysine + AMP + Diphosphate (R12429, EC 6.3.1.20). Catalysed by lipoate---protein ligase: RM25_1125.
  7,8-Dihydrobiopterin => Tetrahydrobiopterin. Tetrahydrobiopterin + NADP+ <=> 7,8-Dihydrobiopterin + NADPH + H+ (R11765, EC 1.5.1.3). Catalysed by dihydrofolate reductase: RM25_0729.
  THF-polyglutamate <=> THF-polyglutamate. ATP + THF-polyglutamate(n) + L-Glutamate <=> ADP + Orthophosphate + THF-polyglutamate(n+1) (R04241, EC 6.3.2.17). Catalysed by dihydrofolate synthase / folylpolyglutamate synthase: RM25_0796.

This pathway is Biosynthesis of cofactors - Propionibacterium freudenreichii subsp. freudenreichii DSM 20271.
KEGG pathway pfre01240
Class: Pathway map

Modules complete in this genome
  Adenine ribonucleotide biosynthesis, IMP => ADP,ATP (M00049)
  Pyrimidine ribonucleotide biosynthesis, UMP => UDP/UTP,CDP/CTP (M00052)
  C1-unit interconversion, prokaryotes (M00140)
  NAD biosynthesis, aspartate => quinolinate => NAD (M00115)
  Coenzyme A biosynthesis, pantothenate => CoA (M00120)
  Lipoic acid biosynthesis, plants and bacteria, octanoyl-ACP => dihydrolipoyl-E2/H (M00881)
  Pyridoxal phosphate biosynthesis, R5P + glyceraldehyde-3P + glutamine => pyridoxal-P (M00916)
